One subsystem of 1496.1556.PATRIC.KEGGprot.bhi (csbl/cdifficile_diet_interactions), a genome-scale metabolic model of an organism or community that the file does not name: 5 reactions and 6 genes.
The model file names no subsystems; reactions are grouped by the subsystem or pathway that their identifiers have in BiGG, VMH, KEGG or MetaCyc, so a group may be only a fragment of its pathway.
Identifiers like cdf:CD630_15350 are KEGG genes, often of other species, which seem to stand in for this genome's matching genes.

1. thiosulfate:cyanide sulfurtranserase, EC 2.8.1.1
   HCN + H2S2O3 <-> Thiocyanate + H+ + Sulfite  (cytosol)
   Genes: cdf:CD630_15350

2. Phosphoadenylyl-Sulfate Reductase (Thioredoxin), EC 1.8.4.8
   3-phosphoadenylylsulfate + trdrd <-> Adenosine 3-5-bisphosphate + H+ + Sulfite + trdox  (cytosol)
   Genes: mif:Metin_0436

3. alkanesulfonate, reduced-FMN:oxygen oxidoreductase, EC 1.14.14.5
   Alkanesulfonate + O2 + FMNH2 <-> H2O + FMN + Sulfite + RCHO  (cytosol)
   Genes: pam:PANA_1376

4. dimethyl sulfide:menaquinone oxidoreductase, EC 1.8.5.3
   Methyl sulfide + H2O + mql7 <-> DMSO + Menaquinol  (cytosol)
   Genes: vfi:VF_A0081

5. 3'-Phospho-5'-Adenylyl Sulfate 3'-Phosphohydrolase, EC 3.1.3.7
   H2O + 3-phosphoadenylylsulfate -> Phosphate + APS  (cytosol)
   Genes: oho:Oweho_1258 or cdc:CD196_1175

Genes: cdf:CD630_15350, vfi:VF_A0081, oho:Oweho_1258, cdc:CD196_1175, mif:Metin_0436, pam:PANA_1376

Subsystem: Sulfur metabolism